Idiomarina_loihiensis_L2TR_SEED_model (yw595/SEED): Arginine and Ornithine Degradation
Organism: Idiomarina loihiensis L2TR
6 reactions and 6 genes.

1. succinyl-CoA:L-arginine N2-succinyltransferase (rxn00601), EC 2.3.1.109
   L-Arginine + Succinyl-CoA → CoA + H+ + N2-Succinyl-L-arginine  (cytosol)
   Genes: peg.2304

2. N2-succinyl-L-arginine iminohydrolase (decarboxylating) (rxn02927), EC 3.5.3.23
   2 H2O + 2 H+ + N2-Succinyl-L-arginine → CO2 + 2 NH3 + N2-Succinyl-L-ornithine  (cytosol)
   Genes: peg.370

3. N2-succinyl-L-ornithine:2-oxoglutarate 5-aminotransferase (rxn02944), EC 2.6.1.81
   2-Oxoglutarate + N2-Succinyl-L-ornithine ⇌ L-Glutamate + N-Succinyl-L-glutamate 5-semialdehyde  (cytosol)
   Genes: peg.2305

4. L-1-Pyrroline-5-carboxylate:NAD+ oxidoreductase (rxn00503), EC 1.5.1.12
   2 H2O + NAD + 1-Pyrroline-5-carboxylate ⇌ NADH + L-Glutamate + H+  (cytosol)
   Genes: peg.1968

5. N-succinyl-L-glutamate amidohydrolase (rxn00291), EC 3.5.1.96
   H2O + N-Succinyl-L-glutamate ⇌ L-Glutamate + Succinate  (cytosol)
   Genes: peg.1464

6. N-succinyl-L-glutamate 5-semialdehyde:NAD+ oxidoreductase (rxn03422), EC 1.2.1.71
   H2O + NAD + N-Succinyl-L-glutamate 5-semialdehyde ⇌ NADH + 2 H+ + N-Succinyl-L-glutamate  (cytosol)
   Genes: peg.2303